One subsystem of reduced_model_S24 (LewisLabUCSD/iCHO3K), a genome-scale metabolic model of an organism or community that the file does not name: 4 reactions and 1 gene.

1. Lipoprotein Lipase
   hdl (high-density lipoprotein) -> 20 chsterol c + 160 cholesterol ester + hdl-remnant (high-density lipoprotein)  (extracellular space)
   Genes: Lpl

2. Lipoprotein Lipase
   ldl (low-density lipoprotein) -> 680 chsterol c + 1515 cholesterol ester + ldl-remnant (low-density lipoprotein)  (extracellular space)
   Genes: Lpl

3. Protein Degradation
   349 atp c10h12n5o13p3 + 349 h2o + apotransferin -> 27 l-argininium(1+) + 45 l-aspartate(1-) + 34 l-asparagine + 17 l-glutamine + 42 l-glutamate(1-) + 61 l-alanine + 349 phosphate + 32 l-proline + 10 l-methionine + 19 l-histidine + 349 adp c10h12n5o10p2 + 41 l-serine + 52 glycine + 30 l-threonine + 40 l-cysteine + 15 l-isoleucine + 65 l-leucine + 58 l-lysinium(1+) + 28 l-phenylalanine + 8 l-tryptophan + 26 l-tyrosine + 48 l-valine  (cytosol)

4. Protein Degradation
   43 h2o + 43 atp c10h12n5o13p3 + mitoapo-acp -> 3 l-alanine + 3 glycine + l-asparagine + 13 l-aspartate(1-) + 9 l-glutamate(1-) + l-argininium(1+) + 5 l-proline + 43 adp c10h12n5o10p2 + 43 phosphate + 3 l-glutamine + 3 l-serine + l-threonine + l-cysteine + 5 l-methionine + 3 l-phenylalanine + 4 l-tyrosine + 8 l-isoleucine + 10 l-leucine + 7 l-lysinium(1+) + 6 l-valine + l-histidine  (mitochondrion)

Subsystem: PROTEIN DEGRADATION